Luo2022 - iLJ1162-genome-scale metabolic network Shewanella oneidensis MR-1 (matthew169169/aivc): Citrate cycle (TCA cycle)
Organism: Shewanella oneidensis MR-1
18 reactions and 10 genes.
The model file names no subsystems; reactions are grouped by the subsystem or pathway that their identifiers have in BiGG, VMH, KEGG or MetaCyc, so a group may be only a fragment of its pathway.

1. oxalosuccinate carboxy lyase 2 oxoglutarate forming (rxn00199_c0), EC 1.1.1.42
   H+ + Oxalosuccinate → CO2 + 2-Oxoglutarate  (cytosol)
   Genes: G_SO_2629 [SO_2629]

2. 2-Oxoglutarate:Thiamin diphosphate 2-oxidoreductase(decarboxylating (rxn00441_c0), EC 1.2.4.2
   2-Oxoglutarate + TPP + H+ → CO2 + 3-Carboxy-1-hydroxypropyl-ThPP  (cytosol)
   Genes: G_SO_1930 [SO_1930]

3. 3-Carboxy-1-hydroxypropyl-ThPP:lipoamde (rxn02376_c0), EC 1.2.4.2
   Lipoamide + 3-Carboxy-1-hydroxypropyl-ThPP → TPP + S-Succinyldihydrolipoamide  (cytosol)
   Genes: G_SO_1930 [SO_1930]

4. R03316_c0 (reversible) (rxn02376_c0_REV), EC 1.2.4.2
   TPP + S-Succinyldihydrolipoamide → Lipoamide + 3-Carboxy-1-hydroxypropyl-ThPP  (cytosol)
   Genes: G_SO_1930 [SO_1930]

5. succinyl_CoA_enzyme_N6_dihydrolipoyllysine_S_succinyltransferase_c0 (reversible) (rxn01872_c0_REV), EC 2.3.1.61
   CoA + S-Succinyldihydrolipoamide → Succinyl-CoA + Dihydrolipoamide  (cytosol)
   Genes: G_SO_1931 [SO_1931]

6. Succinate_CoA_ligase_ADP_forming_c0 (reversible) (rxn00285_c0_REV), EC 6.2.1.5
   ADP + Phosphate + Succinyl-CoA → ATP + CoA + Succinate  (cytosol)
   Genes: G_SO_1932 [SO_1932] and G_SO_1933 [SO_1933]

7. Succinate:CoA ligase (ADP-forming) (rxn00285_c0), EC 6.2.1.5
   ATP + CoA + Succinate → ADP + Phosphate + Succinyl-CoA  (cytosol)
   Genes: G_SO_1932 [SO_1932] and G_SO_1933 [SO_1933]

8. succinyl-CoA:enzyme N6-(dihydrolipoyl)lysine S-succinyltransferase (rxn01872_c0), EC 2.3.1.61
   Succinyl-CoA + Dihydrolipoamide → CoA + S-Succinyldihydrolipoamide  (cytosol)
   Genes: G_SO_1931 [SO_1931]

9. (S)-malate:NAD+ oxidoreductase (rxn00248_c0), EC 1.1.1.37
   NAD + L-Malate → NADH + Oxaloacetate + H+  (cytosol)
   Genes: G_SO_0770 [SO_0770]

10. S_malate_NAD_plus__oxidoreductase_c0 (reversible) (rxn00248_c0_REV), EC 1.1.1.37
   NADH + Oxaloacetate + H+ → NAD + L-Malate  (cytosol)
   Genes: G_SO_0770 [SO_0770]

11. S malate hydro lyase fumarate forming (rxn00799_c0), EC 4.2.1.2
   L-Malate → H2O + Fumarate  (cytosol)
   Genes: G_SO_2222 [SO_2222]

12. S_malate_hydro_lyase_fumarate_forming_c0 (reversible) (rxn00799_c0_REV), EC 4.2.1.2
   H2O + Fumarate → L-Malate  (cytosol)
   Genes: G_SO_2222 [SO_2222]

13. acetyl CoA oxaloacetate C acetyltransferase thioester hydrolysing (rxn00256_c0), EC 2.3.3.3
   H2O + Acetyl-CoA + Oxaloacetate → CoA + H+ + Citrate  (cytosol)
   Genes: G_SO_1926 [SO_1926]

14. citrate hydro lyase cis aconitate forming (rxn00974_c0), EC 4.2.1.3
   Citrate → H2O + cis-Aconitate  (cytosol)
   Genes: G_SO_0432 [SO_0432]

15. isocitrate hydro lyase cis aconitate forming (rxn01388_c0), EC 4.2.1.3
   H2O + cis-Aconitate → Isocitrate  (cytosol)
   Genes: G_SO_0432 [SO_0432]

16. Isocitrate:NAD+ oxidoreductase (decarboxylating) (rxn00505_c0), EC 1.1.1.41
   NAD + Isocitrate → NADH + CO2 + 2-Oxoglutarate  (cytosol)
   Genes: G_SO_1538 [SO_1538]

17. Isocitrate:NADP+ oxidoreductase (decarboxylating) (rxn01387_c0), EC 1.1.1.42
   NADP + Isocitrate → NADPH + H+ + Oxalosuccinate  (cytosol)
   Genes: G_SO_2629 [SO_2629]

18. Isocitrate_NADP_plus__oxidoreductase_c0 (reversible) (rxn01387_c0_REV), EC 1.1.1.42
   NADPH + H+ + Oxalosuccinate → NADP + Isocitrate  (cytosol)
   Genes: G_SO_2629 [SO_2629]

Genes: G_SO_2629, G_SO_0770, G_SO_1926, G_SO_1932, G_SO_1933, G_SO_1930, G_SO_1538, G_SO_2222, G_SO_0432, G_SO_1931